bg11-EX_photon_e:127.48-EX_fe2_e:6.61eminus05-EX_fe3_e:6.02eminus05-deletion_IsiA_24h_30Context_Model (extrevaro/e-merlin): Valine, leucine, and isoleucine metabolism
Organism: an organism or community that the file does not name
17 reactions and 13 genes.
The model file names no subsystems; reactions are grouped by the subsystem or pathway that their identifiers have in BiGG, VMH, KEGG or MetaCyc, so a group may be only a fragment of its pathway.

reaction | equation | compartment | EC | gene rule | PMID
ACLS: Acetolactate synthase | H+ + 2 Pyruvate => CO2 + (S)-2-Acetolactate | cytosol | 2.2.1.6 | SGL_RS09105 and SGL_RS09150 and SGL_RS13860 | -
KARA1: Ketol-acid reductoisomerase (2,3-dihydroxy-3-methylbutanoate) | H+ + Nicotinamide adenine dinucleotide phosphate - reduced + (S)-2-Acetolactate => Nicotinamide adenine dinucleotide phosphate + (R)-2,3-Dihydroxy-3-methylbutanoate | cytosol | 1.1.1.383, 1.1.1.86 | SGL_RS17215 | -
DHAD1: Dihydroxy-acid dehydratase (2,3-dihydroxy-3-methylbutanoate) | (R)-2,3-Dihydroxy-3-methylbutanoate => H2O + 3-Methyl-2-oxobutanoate | cytosol | 4.2.1.9 | SGL_RS18015 | -
IPPS: 2-isopropylmalate synthase | H2O + Acetyl-CoA + 3-Methyl-2-oxobutanoate => H+ + Coenzyme A + 3-Carboxy-3-hydroxy-4-methylpentanoate | cytosol | 2.3.3.13 | SGL_RS11140 or SGL_RS12850 | -
IPPMIb: 2-isopropylmalate hydratase | H2O + 2-Isopropylmaleate <=> 3-Carboxy-3-hydroxy-4-methylpentanoate | cytosol | 4.2.1.33 | SGL_RS10800 and SGL_RS17620 | -
VALTA: Valine transaminase | 2-Oxoglutarate + L-Valine <=> L-Glutamate + 3-Methyl-2-oxobutanoate | cytosol | 2.6.1.42, 2.6.1.6 | SGL_RS16510 | -
ILETA: Isoleucine transaminase | 2-Oxoglutarate + L-Isoleucine <=> L-Glutamate + (S)-3-Methyl-2-oxopentanoate | cytosol | 2.6.1.42 | SGL_RS16510 | -
LEUTAi: Leucine transaminase (irreversible) | L-Glutamate + 4-Methyl-2-oxopentanoate => 2-Oxoglutarate + L-Leucine | cytosol | 2.6.1.42, 2.6.1.6, 2.6.1.67 | SGL_RS16510 | -
LEUTA: Leucine transaminase | 2-Oxoglutarate + L-Leucine <=> L-Glutamate + 4-Methyl-2-oxopentanoate | cytosol | 2.6.1.42, 2.6.1.6, 2.6.1.67 | SGL_RS16510 | -
HIBDkt: 3-hydroxyisobutyrate dehydrogenase | Nicotinamide adenine dinucleotide + 3-Hydroxy-2-methylpropanoate => H+ + Nicotinamide adenine dinucleotide - reduced + (S)-Methylmalonate semialdehyde | cytosol | 1.1.1.35 | SGL_RS13640 | -
IPMD: 3-isopropylmalate dehydrogenase | Nicotinamide adenine dinucleotide + 3-Carboxy-2-hydroxy-4-methylpentanoate => H+ + Nicotinamide adenine dinucleotide - reduced + 3-Carboxy-4-methyl-2-oxopentanoate | cytosol | 1.1.1.85 | SGL_RS09375 | -
OMCDC: 2-Oxo-4-methyl-3-carboxypentanoate decarboxylation | H+ + 3-Carboxy-4-methyl-2-oxopentanoate => CO2 + 4-Methyl-2-oxopentanoate | cytosol | 1.1.1.85 | - | -
IPPMIa: 3-isopropylmalate dehydratase | 3-Carboxy-2-hydroxy-4-methylpentanoate <=> H2O + 2-Isopropylmaleate | cytosol | 4.2.1.33 | SGL_RS10800 and SGL_RS17620 | -
THRD_L: L-threonine deaminase | L-Threonine => Ammonium + 2-Oxobutanoate | cytosol | 4.3.1.19 | SGL_RS06140 | -
ACHBS: 2-aceto-2-hydroxybutanoate synthase | H+ + Pyruvate + 2-Oxobutanoate => CO2 + (S)-2-Aceto-2-hydroxybutanoate | cytosol | 2.2.1.6 | SGL_RS09105 and SGL_RS09150 and SGL_RS13860 | -
KARA2: Ketol-acid reductoisomerase (2-Acetolactate) | H+ + Nicotinamide adenine dinucleotide phosphate - reduced + (S)-2-Aceto-2-hydroxybutanoate => Nicotinamide adenine dinucleotide phosphate + (R)-2,3-Dihydroxy-3-methylpentanoate | cytosol | 1.1.1.86 | SGL_RS17215 | -
DHAD2: Dihydroxy-acid dehydratase (2,3-dihydroxy-3-methylpentanoate) | (R)-2,3-Dihydroxy-3-methylpentanoate => H2O + (S)-3-Methyl-2-oxopentanoate | cytosol | 4.2.1.9 | SGL_RS18015 | -

Genes: SGL_RS09105, SGL_RS09150, SGL_RS13860, SGL_RS13640, SGL_RS16510, SGL_RS18015, SGL_RS09375, SGL_RS10800, SGL_RS17620, SGL_RS11140, SGL_RS12850, SGL_RS17215, SGL_RS06140